# Streptomycin biosynthesis - Francisella tularensis subsp. novicida DPG 3A-IS
KEGG pathway fty00521
Organism: Francisella tularensis subsp. novicida DPG 3A-IS (Prokaryotes > Bacteria > other Gammaproteobacteria > Francisella)
Projected from a reference pathway through KEGG orthologs, so not all of it need apply to this organism.
Class: Metabolism > Biosynthesis of other secondary metabolites

Streptomycin is an aminocyclitol-aminoglycoside antibiotic produced by Streptomyces griseus. Streptomycin consists of aminocyclitol (streptidine), 6-deoxyhexose (streptose), and N-methyl-L-glucosamine moieties, which are formed by independent biosynthetic pathways. All of the moieties are derived from D-glucose. The streptidine moiety is synthesized via myo-inositol, which is then oxidized at C-1 and transaminated to give scyllo-inosamine. After phosphorylation, the compound is transamidinated by arginine. The same procedure is repeated at the C-3 position. The streptose moiety is made from D-glucose via a dTDP-glucose pathway. The exact biosynthetic route for the N-methyl-L-glucosamine moiety is unknown, though the biosynthetic gene cluster have been proposed.

[dTDP-L-Rha biosynthesis, Glc-1P => dTDP-L-Rha (module M00793, partly present)]
Step 1: D-Glucose 1-phosphate => dTDP-glucose. dTTP + D-Glucose 1-phosphate <=> Diphosphate + dTDP-glucose (R02328, EC 2.7.7.24). Catalysed by glucose-1-phosphate thymidylyltransferase: rfbA (CH70_519).
Step 2: dTDP-glucose => dTDP-4-oxo-6-deoxy-D-glucose. dTDP-glucose <=> dTDP-4-oxo-6-deoxy-D-glucose + H2O (R06513, EC 4.2.1.46). Catalysed by dTDP-glucose 4,6-dehydratase: rfbB (CH70_521).
Step 3: dTDP-4-oxo-6-deoxy-D-glucose => dTDP-4-dehydro-beta-L-rhamnose. Reaction R06514. No gene is listed for this step.
Step 4: dTDP-4-dehydro-beta-L-rhamnose => dTDP-L-rhamnose. Reaction R02777. No gene is listed for this step.

[Further reactions]
* D-Glucose 1-phosphate <=> D-Glucose 6-phosphate (R08639, EC 5.4.2.2). Catalysed by phosphoglucomutase: CH70_1551.
* 1D-myo-Inositol 3-phosphate => myo-Inositol. 1D-myo-Inositol 3-phosphate + H2O <=> myo-Inositol + Orthophosphate (R01187, EC 3.1.3.25). Catalysed by myo-inositol-1(or 4)-monophosphatase: CH70_597.
* D-Glucose => D-Glucose 6-phosphate. ATP + D-Glucose <=> ADP + D-Glucose 6-phosphate (R00299, EC 2.7.1.2). Catalysed by glucokinase: glk (CH70_1613); glucokinase: CH70_1212, CH70_1440, CH70_1439.

[Compounds on the reference map, across all species]
D-Glucose; D-Glucose 6-phosphate; D-Glucose 1-phosphate; myo-Inositol; Streptomycin; dTDP-4-dehydro-beta-L-rhamnose; 2,4,6/3,5-Pentahydroxycyclohexanone; dTDP-glucose; Streptidine 6-phosphate; Streptomycin 6-phosphate; 1-Amino-1-deoxy-scyllo-inositol; Dihydrostreptomycin 6-phosphate; 1-Amino-1-deoxy-scyllo-inositol 4-phosphate; 1-Guanidino-1-deoxy-scyllo-inositol 4-phosphate; 1D-1-Guanidino-3-amino-1,3-dideoxy-scyllo-inositol; dTDP-L-rhamnose; dTDP-L-dihydrostreptose; 1D-myo-Inositol 3-phosphate; 1-Guanidino-1-deoxy-scyllo-inositol; 1D-1-Guanidino-1-deoxy-3-dehydro-scyllo-inositol; O-(1->4)-alpha-L-Dihydrostreptosyl-streptidine 6-phosphate; NDP-N-methyl-L-glucosamine; N1-Amidinostreptamine 6-phosphate; dTDP-4-oxo-6-deoxy-D-glucose

[Related pathways]
* Polyketide sugar unit biosynthesis
